Streptomycin biosynthesis in Catenulispora acidiphila (strain DSM 44928 / NRRL B-24433 / NBRC 102108 / JCM 14897)
Subsystem of Path2Models BMID000000141740, a genome-scale metabolic model of Catenulispora acidiphila (strain DSM 44928 / NRRL B-24433 / NBRC 102108 / JCM 14897). It holds 19 reactions and 23 genes.
The model assigns no subsystems; reactions are grouped by the KEGG pathway of their KEGG reaction, so a group may be only a fragment of its pathway. Arrows are two-way because the pipeline did not curate directions.

- H(+) + beta-D-glucose 6-phosphate(2-) + ADP ⇌ ATP + D-glucopyranose in the intracellular. ATP:D-glucose 6-phosphotransferase (EC 2.7.1.1, 2.7.1.2), encoded by Caci_0661 or Caci_2260 or Caci_5908 or Caci_6063.
- beta-D-glucose 6-phosphate(2-) ⇌ 1D-myo-inositol 3-phosphate(2-) in the intracellular. 1D-myo-inositol-3-phosphate lyase (isomerizing) (EC 5.5.1.4), encoded by Caci_0347 or MetaCyc_GI6Z_351_MONOMER.
- H2O + 1D-myo-inositol 3-phosphate(2-) ⇌ myo-inositol + phosphate in the intracellular. 1D-myo-Inositol 3-phosphate phosphohydrolase (EC 3.1.3.25), encoded by Caci_1625 or Caci_2068 or Caci_4495 or Caci_4908 or MetaCyc_GI6Z_4938_MONOMER or MetaCyc_GI6Z_5182_MONOMER or MetaCyc_GI6Z_7154_MONOMER.
- H(+) + NADH(2-) + 2,4,6/3,5-pentahydroxycyclohexanone ⇌ myo-inositol + NAD(+) in the intracellular. myo-Inositol:NAD+ 2-oxidoreductase (EC 1.1.1.18), encoded by Caci_4486.
- H(+) + dTDP-4-dehydro-6-deoxy-L-mannose(2-) + NADPH ⇌ NADP(+) + dTDP-6-deoxy-beta-L-mannose in the intracellular. dTDP-6-deoxy-L-talose:NADP+ 4-oxidoreductase (EC 1.1.1.133, 1.1.1.134), encoded by Caci_8192 or MetaCyc_GI6Z_8246_MONOMER.
- dTDP-6-deoxy-beta-L-mannose ⇌ dTDP-L-dihydrostreptose(2-) in the intracellular. R05516, no gene assigned.
- H(+) + dTDP + O-(1->4)-alpha-L-dihydrostreptosylstreptidine 6-phosphate zwitterion ⇌ streptidine 6-phosphate + dTDP-L-dihydrostreptose(2-) in the intracellular. dTDP-L-dihydrostreptose:streptidine-6-phosphate dihydrostreptosyltransferase (EC 2.4.2.27), no gene assigned.
- 1D-3-amino-1-guanidino-1,3-dideoxy-scyllo-inositol 6-phosphate + L-argininium(1+) ⇌ L-ornithinium(1+) + streptidine 6-phosphate in the intracellular. R05547, no gene assigned.
- L-ornithinium(1+) + 1-guanidino-1-deoxy-scyllo-inositol 4-phosphate(1-) ⇌ 1-ammonio-1-deoxy-scyllo-inositol 4-phosphate(1-) + L-argininium(1+) in the intracellular. L-Arginine:1-amino-1-deoxy-scyllo-inositol-4-phosphate amindinotransferase (EC 2.1.4.2), no gene assigned.
- H(+) + 1-ammonio-1-deoxy-scyllo-inositol 4-phosphate(1-) + ADP ⇌ 1-ammonio-1-deoxy-scyllo-inositol + ATP in the intracellular. ATP:1-amino-1-deoxy-scyllo-inositol 4-phosphotransferase (EC 2.7.1.65), no gene assigned.
- dTDP-4-dehydro-6-deoxy-L-mannose(2-) ⇌ dTDP-4-dehydro-6-deoxy-alpha-D-glucose in the intracellular. dTDP-4-dehydro-6-deoxy-D-glucose 3,5-epimerase (EC 5.1.3.13), encoded by Caci_8195 or MetaCyc_GI6Z_8249_MONOMER.
- H2O + dTDP-4-dehydro-6-deoxy-alpha-D-glucose ⇌ dTDP-alpha-D-glucose in the intracellular. dTDPglucose 4,6-hydro-lyase (EC 4.2.1.46), encoded by Caci_3245 or Caci_8193 or MetaCyc_GI6Z_8247_MONOMER.
- H(+) + diphosphate(3-) + dTDP-alpha-D-glucose ⇌ H(+) + dTTP(3-) + alpha-D-glucose 1-phosphate(2-) in the intracellular. dTTP:alpha-D-glucose-1-phosphate thymidylyltransferase (EC 2.7.7.24, 2.7.7.33), encoded by Caci_8194 or MetaCyc_GI6Z_8248_MONOMER.
- H(+) + 1D-3-amino-1-guanidino-1,3-dideoxy-scyllo-inositol 6-phosphate + ADP ⇌ ATP + 1D-3-ammmonio-1-guanidiniumyl-1,3-dideoxy-scyllo-inositol(2+) in the intracellular. ATP:1D-1-guanidino-3-amino-1,3-dideoxy-scyllo-inositol 6-phosphotransferase (EC 2.7.1.-), no gene assigned.
- pyruvate + 1D-3-ammmonio-1-guanidiniumyl-1,3-dideoxy-scyllo-inositol(2+) ⇌ L-alanine zwitterion + 1D-1-guanidiniumyl-1-deoxy-3-dehydro-scyllo-inositol(1+) in the intracellular. 1D-1-Guanidino-3-amino-1,3-dideoxy-scyllo-inositol:pyruvate aminotransferase (EC 2.6.1.56), no gene assigned.
- 2 H(+) + 1D-1-guanidiniumyl-1-deoxy-3-dehydro-scyllo-inositol(1+) ⇌ 1-guanidiniumyl-1-deoxy-scyllo-inositol(1+) in the intracellular. R08843, no gene assigned.
- H2O + 1-guanidino-1-deoxy-scyllo-inositol 4-phosphate(1-) ⇌ 1-guanidiniumyl-1-deoxy-scyllo-inositol(1+) + phosphate in the intracellular. 1-Guanidino-1-deoxy-scyllo-inositol-4-phosphate 4-phosphohydrolase (EC 3.1.3.40), no gene assigned.
- H(+) + streptomycin 6-phosphate(1+) + ADP ⇌ streptomycin(3+) + ATP in the intracellular. ATP:streptomycin 6-phosphotransferase (EC 2.7.1.72), no gene assigned.
- H2O + streptomycin 6-phosphate(1+) ⇌ streptomycin(3+) + phosphate in the intracellular. Streptomycin-6-phosphate phosphohydrolase (EC 3.1.3.39), no gene assigned.

Genes: Caci_0661, Caci_2260, Caci_5908, Caci_6063, Caci_1625, Caci_2068, Caci_4495, Caci_4908, MetaCyc_GI6Z_4938_MONOMER, MetaCyc_GI6Z_5182_MONOMER, MetaCyc_GI6Z_7154_MONOMER, Caci_0347, MetaCyc_GI6Z_351_MONOMER, Caci_8192, MetaCyc_GI6Z_8246_MONOMER, Caci_8195, MetaCyc_GI6Z_8249_MONOMER, Caci_3245, Caci_8193, MetaCyc_GI6Z_8247_MONOMER, Caci_8194, MetaCyc_GI6Z_8248_MONOMER, Caci_4486